Results_151012_ethanol_0.25_iMM904_NADcorrected_1127_FTHFLm_YPEtoh_g_m_n_c (tlawrence3/Tasmanian-Devil): Transport
Organism: Saccharomyces cerevisiae S288C
18 reactions and 15 genes.
The model file names no subsystems; reactions are grouped by the subsystem or pathway that their identifiers have in BiGG, VMH, KEGG or MetaCyc, so a group may be only a fragment of its pathway.

reaction | equation | compartment | EC | gene rule | PMID
L asparagine reversible transport via proton symport | L_Asparagine [extracellular space] ⇌ L_Asparagine [cytosol] | several | - | GAP1 [YKR039W] or AGP1 [YCL025C] or GNP1 [YDR508C] or DIP5 [YPL265W] | -
L aspartate reversible transport via proton symport | L_Aspartate [extracellular space] ⇌ L_Aspartate [cytosol] | several | - | AGP3 [YFL055W] or GAP1 [YKR039W] or DIP5 [YPL265W] | -
R R  butanediol transport | R R 2 3 Butanediol [cytosol] ⇌ R R 2 3 Butanediol [extracellular space] | several | - | - | -
Cytosine transport in via proton symport | Cytosine [extracellular space] → Cytosine [cytosol] | several | - | FCY2 [YER056C] or FCY21 [YER060W] or FCY22 [YER060W-A] or TPN1 [YGL186C] | -
Fumarate reversible transport via symport | Fumarate [extracellular space] ⇌ Fumarate [cytosol] | several | - | - | -
L glutamate transport via proton symport  reversible | L_Glutamate [extracellular space] ⇌ L_Glutamate [cytosol] | several | - | AGP3 [YFL055W] or STL1 [YDR536W] or GAP1 [YKR039W] or AGP1 [YCL025C] or DIP5 [YPL265W] | -
L histidine reversible transport via proton symport | L_Histidine [extracellular space] ⇌ L_Histidine [cytosol] | several | - | HIP1 [YGR191W] or GAP1 [YKR039W] or AGP1 [YCL025C] or TAT1 [YBR069C] | -
Indoleacetaldehyde transport  extracellular | Indole 3 acetaldehyde [cytosol] ⇌ Indole 3 acetaldehyde [extracellular space] | several | - | - | -
L isoleucine reversible transport via proton symport | L_Isoleucine [extracellular space] ⇌ L_Isoleucine [cytosol] | several | - | TAT1 [YBR069C] or GAP1 [YKR039W] or AGP1 [YCL025C] or BAP2 [YBR068C] or BAP3 [YDR046C] | -
L leucine reversible transport via proton symport | L_Leucine [extracellular space] ⇌ L_Leucine [cytosol] | several | - | TAT1 [YBR069C] or GAP1 [YKR039W] or AGP1 [YCL025C] or BAP2 [YBR068C] or BAP3 [YDR046C] or GNP1 [YDR508C] | -
L malate reversible transport via proton symport | L_Malate [extracellular space] ⇌ L_Malate [cytosol] | several | - | - | -
L phenylalanine reversible transport via proton symport | L_Phenylalanine [extracellular space] ⇌ L_Phenylalanine [cytosol] | several | - | GAP1 [YKR039W] or AGP1 [YCL025C] or TAT2 [YOL020W] or BAP2 [YBR068C] or BAP3 [YDR046C] | -
Riboflavin transport in via proton symport | Riboflavin [extracellular space] → Riboflavin [cytosol] | several | - | - | -
L serine reversible transport via proton symport | L_Serine [extracellular space] ⇌ L_Serine [cytosol] | several | - | AGP3 [YFL055W] or AGP1 [YCL025C] or GNP1 [YDR508C] or GAP1 [YKR039W] or DIP5 [YPL265W] | -
L threonine reversible transport via proton symport | L_Threonine [extracellular space] ⇌ L_Threonine [cytosol] | several | - | GAP1 [YKR039W] or TAT1 [YBR069C] or AGP1 [YCL025C] or GNP1 [YDR508C] | -
L tryptophan reversible transport via proton symport | L_Tryptophan [extracellular space] ⇌ L_Tryptophan [cytosol] | several | - | TAT1 [YBR069C] or GAP1 [YKR039W] or TAT2 [YOL020W] or BAP2 [YBR068C] or BAP3 [YDR046C] | -
L tyrosine reversible transport via proton symport | L_Tyrosine [extracellular space] ⇌ L_Tyrosine [cytosol] | several | - | TAT1 [YBR069C] or GAP1 [YKR039W] or AGP1 [YCL025C] or BAP2 [YBR068C] or TAT2 [YOL020W] or BAP3 [YDR046C] or AGP1 [YCL025C] | -
L valine reversible transport via proton symport | L_Valine [extracellular space] ⇌ L_Valine [cytosol] | several | - | GAP1 [YKR039W] or AGP1 [YCL025C] or BAP3 [YDR046C] or TAT1 [YBR069C] or BAP2 [YBR068C] | -

Genes: GAP1, AGP1, GNP1, DIP5, AGP3, FCY2, FCY21, FCY22, TPN1, STL1, HIP1, TAT1, BAP2, BAP3, TAT2